Bacteroides stercoris ATCC 43183 (cgj-tang/MAMBO_MCMC_run): Glycine, serine, alanine, and threonine metabolism
Organism: Bacteroides stercoris ATCC 43183
5 reactions and 6 genes.
The model file names no subsystems; reactions are grouped by the subsystem or pathway that their identifiers have in BiGG, VMH, KEGG or MetaCyc, so a group may be only a fragment of its pathway.

reaction | equation | compartment | EC | gene rule | PMID
aminopropanol dehydrogenase | ammonioacetone + H+ + NADH -> 1-Aminopropan-2-ol + NAD+ | cytosol | 1.1.1.75 | - | -
aspartate kinase, irreversible | L-aspartate(1-) + ATP -> 4-Phospho-L-aspartate + ADP | cytosol | - | 449673.7.peg.308 or 449673.7.peg.375 or 449673.7.peg.468 or 449673.7.peg.513 | -
homoserine dehydrogenase (NADH) | L-homoserine + NAD+ <-> L-Aspartate 4-semialdehyde + H+ + NADH | cytosol | 1.1.1.3 | 449673.7.peg.308 | -
3-Phospho-D-glycerateNAD+ 2-oxidoreductase | 3-Phospho-D-glycerate + NAD+ <-> 3-phosphonatooxypyruvate(3-) + H+ + NADH | cytosol | 1.1.1.95 | 449673.7.peg.964 | -
Threonine Aldolase | L-threonine <-> acetaldehyde + Glycine | cytosol | 4.1.2.5 | 449673.7.peg.1328 | -